# Cardiolipin Biosynthesis CL(22:5(7Z,10Z,13Z,16Z,19Z)/18:4(6Z,9Z,12Z,15Z)/18:2(9Z,12Z)/22:5(4Z,7Z,10Z,13Z,16Z)) (SMP0327427)

Organism: Mus musculus
Category: Metabolite Pathway / Metabolic

## Summary
Cardiolipin (CL) is an important component of the inner mitochondrial membrane where it constitutes about 20% of the total lipid composition. It is essential for the optimal function of numerous enzymes that are involved in mitochondrial energy metabolism (Wikipedia). Cardiolipin biosynthesis occurs mainly in the mitochondria, but there also exists an alternative synthesis route for CDP-diacylglycerol that takes place in the endoplasmic reticulum. This second route may supplement this pathway. All membrane-localized enzymes are coloured dark green in the image. First, dihydroxyacetone phosphate (or glycerone phosphate) from glycolysis is used by the cytosolic enzyme glycerol-3-phosphate dehydrogenase [NAD(+)] to synthesize sn-glycerol 3-phosphate. Second, the mitochondrial outer membrane enzyme glycerol-3-phosphate acyltransferase esterifies an acyl-group to the sn-1 position of sn-glycerol 3-phosphate to form 1-acyl-sn-glycerol 3-phosphate (lysophosphatidic acid or LPA). Third, the enzyme 1-acyl-sn-glycerol-3-phosphate acyltransferase converts LPA into phosphatidic acid (PA or 1,2-diacyl-sn-glycerol 3-phosphate) by esterifying an acyl-group to the sn-2 position of the glycerol backbone. PA is then transferred to the inner mitochondrial membrane to continue cardiolipin synthesis. Fourth, magnesium-dependent phosphatidate cytidylyltransferase catalyzes the conversion of PA into CDP-diacylglycerol. Fifth, CDP-diacylglycerol--glycerol-3-phosphate 3-phosphatidyltransferase synthesizes phosphatidylglycerophosphate (PGP). Sixth, phosphatidylglycerophosphatase and protein-tyrosine phosphatase dephosphorylates PGP to form phosphatidylglycerol (PG). Last, cardiolipin synthase catalyzes the synthesis of cardiolipin by transferring a phosphatidyl group from a second CDP-diacylglycerol to PG. It requires a divalent metal cation cofactor.

## References
PMID 3027100, PMID 3755721, PMID 3015943, PMID 1721057, PMID 16682971, PMID 16141072